One subsystem of E_coli_KTE31_388739.3_gf_NN (MGXlab/DNNGIOR), a genome-scale metabolic model of an organism or community that the file does not name: 11 reactions.
The model file names no subsystems; reactions are grouped by the subsystem or pathway that their identifiers have in BiGG, VMH, KEGG or MetaCyc, so a group may be only a fragment of its pathway.

1. Nicotinamide amidohydrolase, EC 3.5.1.19, 3.5.1.4
   Nicotinamide + H2O -> Niacin + NH3  (cytosol)

2. Nicotinate D-ribonucleotide:pyrophosphate phosphoribosyltransferase, EC 2.4.2.11
   PPi + Nicotinate ribonucleotide <-> PRPP + Niacin  (cytosol)

3. Nicotinate D-ribonucleoside:orthophosphate ribosyltransferase, EC 2.4.2.1
   Nicotinate D-ribonucleoside + Phosphate <-> H+ + Niacin + Ribose 1-phosphate  (cytosol)

4. NADPH:NAD+ oxidoreductase (B-specific), EC 1.6.1.1, 1.6.1.2, 1.6.1.3
   NAD + NADPH <-> NADH + NADP  (cytosol)

5. NAD+ phosphohydrolase, EC 3.6.1.22, 3.6.1.9
   H2O + NAD -> AMP + 2 H+ + Nicotinamide ribonucleotide  (cytosol)

6. Nicotinamide-D-ribonucleotide amidohydrolase, EC 3.5.1.42
   Nicotinamide ribonucleotide + H2O <-> Nicotinate ribonucleotide + NH3  (cytosol)

7. ATP:nicotinamide-nucleotide adenylyltransferase, EC 2.7.7.1, 2.7.7.18
   ATP + Nicotinate ribonucleotide <-> Deamido-NAD + PPi  (cytosol)

8. Deamino-NAD+:ammonia ligase (AMP-forming), EC 6.3.1.5, 6.3.5.1
   Deamido-NAD + ATP + NH3 -> NAD + PPi + AMP + 2 H+  (cytosol)

9. Nicotinate D-ribonucleotide phosphohydrolase, EC 3.1.3.5
   H2O + Nicotinate ribonucleotide <-> Phosphate + Nicotinate D-ribonucleoside  (cytosol)

10. Nicotinamide ribonucleotide phosphohydrolase, EC 3.1.3.5
   Nicotinamide ribonucleotide + H2O -> N-Ribosylnicotinamide + Phosphate  (cytosol)

11. ATP:nicotinamide-nucleotide adenylyltransferase, EC 2.7.7.1, 2.7.7.18
   ATP + Nicotinamide ribonucleotide -> NAD + PPi  (cytosol)

Subsystem: Nicotinate and nicotinamide metabolism